EMBL GEMs Bacteroides ovatus ATCC 8483: TCA cycle
Organism: Bacteroides ovatus ATCC 8483
4 reactions and 7 genes.
The model file names no subsystems; reactions are grouped by the subsystem or pathway that their identifiers have in BiGG, VMH, KEGG or MetaCyc, so a group may be only a fragment of its pathway.

1. 2-oxoglutarate synthase (rev) (OOR3r), EC 1.2.7.3
   2-Oxoglutarate + Coenzyme A + H+ + Oxidized ferredoxin → CO2 + Succinyl-CoA + Reduced ferredoxin  (cytosol)

2. Pyruvate carboxylase (PC), EC 6.4.1.1
   ATP + Bicarbonate + Pyruvate → ADP + H+ + Oxaloacetate + Phosphate  (cytosol)
   Genes: Bovatus_RS09455 or Bovatus_RS07305 or Bovatus_RS08635 or (Bovatus_RS08700 and accC)

3. Pyruvate dehydrogenase (dihydrolipoamide dehydrogenase) reversible (PDHcr), EC 1.8.1.4
   Nicotinamide adenine dinucleotide + Dihydrolipoamide → H+ + Nicotinamide adenine dinucleotide - reduced + Lipoamide  (cytosol)
   Genes: lpdA or Bovatus_RS07950

4. Oxoglutarate dehydrogenase (lipoamide) (AKGDa), EC 1.2.4.2
   2-Oxoglutarate + H+ + Lipoamide ⇌ CO2 + S Succinyldihydrolipoamide  (cytosol)